A KEGG organism pathway
Organism: Salmonella enterica subsp. enterica serovar Typhimurium LT2 (Prokaryotes > Bacteria > Enterobacteria > Salmonella) (part 3 of 10)
Derived from the reference map by orthology, which does not show that the pathway is active here.

## Reaction sequence 16
(4) 5-Amino-6-(5'-phospho-D-ribitylamino)uracil <=> 5-Amino-6-(1-D-ribitylamino)uracil. 5-Amino-6-(5'-phospho-D-ribitylamino)uracil + H2O <=> 5-Amino-6-(1-D-ribitylamino)uracil + Orthophosphate (R07280, EC 3.1.3.104). Catalysed by FMN hydrolase / 5-amino-6-(5-phospho-D-ribitylamino)uracil phosphatase: STM0867; FMN hydrolase / 5-amino-6-(5-phospho-D-ribitylamino)uracil phosphatase: yigB (STM3950).
(5) New starting compound: D-Ribulose 5-phosphate <=> L-3,4-Dihydroxybutan-2-one 4-phosphate. D-Ribulose 5-phosphate <=> L-3,4-Dihydroxybutan-2-one 4-phosphate + Formate (R07281, EC 4.1.99.12). Catalysed by 3,4-dihydroxy 2-butanone 4-phosphate synthase: ribB (STM3195).
(6) 5-Amino-6-(1-D-ribitylamino)uracil + L-3,4-Dihydroxybutan-2-one 4-phosphate <=> 6,7-Dimethyl-8-(D-ribityl)lumazine. 5-Amino-6-(1-D-ribitylamino)uracil + L-3,4-Dihydroxybutan-2-one 4-phosphate <=> 6,7-Dimethyl-8-(D-ribityl)lumazine + 2 H2O + Orthophosphate (R04457, EC 2.5.1.78). Catalysed by 6,7-dimethyl-8-ribityllumazine synthase: ribH (STM0417).
(7) 6,7-Dimethyl-8-(D-ribityl)lumazine <=> Riboflavin. 2 6,7-Dimethyl-8-(D-ribityl)lumazine <=> Riboflavin + 5-Amino-6-(1-D-ribitylamino)uracil (R00066, EC 2.5.1.9). Catalysed by riboflavin synthase: ribE (STM1426).
(8) Riboflavin <=> FMN. ATP + Riboflavin <=> ADP + FMN (R00549, EC 2.7.1.26). Catalysed by riboflavin kinase / FMN adenylyltransferase: ribF (STM0045).
(9) FMN <=> FAD. ATP + FMN <=> Diphosphate + FAD (R00161, EC 2.7.7.2). Catalysed by riboflavin kinase / FMN adenylyltransferase: ribF.

## Reaction sequence 17
(1) Chorismate <=> Isochorismate (R01717, EC 5.4.4.2). Catalysed by isochorismate synthase: entC (STM0595); menaquinone-specific isochorismate synthase: menF (STM2310).
(2) Isochorismate <=> 2-Succinyl-5-enolpyruvyl-6-hydroxy-3-cyclohexene-1-carboxylate. Isochorismate + 2-Oxoglutarate <=> 2-Succinyl-5-enolpyruvyl-6-hydroxy-3-cyclohexene-1-carboxylate + CO2 (R08165, EC 2.2.1.9). Catalysed by 2-succinyl-5-enolpyruvyl-6-hydroxy-3-cyclohexene-1-carboxylate synthase: menD (STM2309).
(3) 2-Succinyl-5-enolpyruvyl-6-hydroxy-3-cyclohexene-1-carboxylate <=> (1R,6R)-6-Hydroxy-2-succinylcyclohexa-2,4-diene-1-carboxylate. 2-Succinyl-5-enolpyruvyl-6-hydroxy-3-cyclohexene-1-carboxylate <=> (1R,6R)-6-Hydroxy-2-succinylcyclohexa-2,4-diene-1-carboxylate + Pyruvate (R08166, EC 4.2.99.20). Catalysed by 2-succinyl-6-hydroxy-2,4-cyclohexadiene-1-carboxylate synthase: yfbB (STM2308).
(4) (1R,6R)-6-Hydroxy-2-succinylcyclohexa-2,4-diene-1-carboxylate <=> 2-Succinylbenzoate. 2-Succinylbenzoate + H2O <=> (1R,6R)-6-Hydroxy-2-succinylcyclohexa-2,4-diene-1-carboxylate (R04031, EC 4.2.1.113). Catalysed by o-succinylbenzoate synthase: menC (STM2306).
(5) 2-Succinylbenzoate <=> 2-Succinylbenzoyl-CoA. ATP + 2-Succinylbenzoate + CoA <=> AMP + Diphosphate + 2-Succinylbenzoyl-CoA (R04030, EC 6.2.1.26). Catalysed by o-succinylbenzoate---CoA ligase: menE (STM2305).
(6) 2-Succinylbenzoyl-CoA <=> 1,4-Dihydroxy-2-naphthoyl-CoA. 2-Succinylbenzoyl-CoA <=> 1,4-Dihydroxy-2-naphthoyl-CoA + H2O (R07263, EC 4.1.3.36). Catalysed by naphthoate synthase: menB (STM2307).
(7) 1,4-Dihydroxy-2-naphthoyl-CoA <=> 1,4-Dihydroxy-2-naphthoate. 1,4-Dihydroxy-2-naphthoyl-CoA + H2O <=> 1,4-Dihydroxy-2-naphthoate + CoA (R07262, EC 3.1.2.28). Catalysed by 1,4-dihydroxy-2-naphthoyl-CoA hydrolase: STM1366.
(8) 1,4-Dihydroxy-2-naphthoate + all-trans-Polyprenyl diphosphate <=> Demethylmenaquinol. all-trans-Polyprenyl diphosphate + 1,4-Dihydroxy-2-naphthoate <=> Demethylmenaquinol + Diphosphate + CO2 (R10757, EC 2.5.1.74). Catalysed by 1,4-dihydroxy-2-naphthoate polyprenyltransferase: menA (STM4090).
(9) Demethylmenaquinol <=> Menaquinol. Demethylmenaquinol + S-Adenosyl-L-methionine <=> Menaquinol + S-Adenosyl-L-homocysteine (R09736, EC 2.1.1.163). Catalysed by demethylmenaquinone methyltransferase / 2-methoxy-6-polyprenyl-1,4-benzoquinol methylase: ubiE (STM3970).

## Reaction sequence 18
(1) Chorismate <=> 4-Hydroxybenzoate. 4-Hydroxybenzoate + Pyruvate <=> Chorismate (R01302, EC 4.1.3.40). Catalysed by chorismate lyase: ubiC (STM4233).
(2) 4-Hydroxybenzoate + all-trans-Polyprenyl diphosphate <=> 4-Hydroxy-3-polyprenylbenzoate. all-trans-Polyprenyl diphosphate + 4-Hydroxybenzoate <=> 4-Hydroxy-3-polyprenylbenzoate + Diphosphate (R05000, EC 2.5.1.39). Catalysed by 4-hydroxybenzoate polyprenyltransferase: ubiA (STM4234).
(3) 4-Hydroxy-3-polyprenylbenzoate <=> 2-Polyprenylphenol. 2-Polyprenylphenol + CO2 <=> 4-Hydroxy-3-polyprenylbenzoate (R04985, EC 4.1.1.98). Catalysed by 4-hydroxy-3-polyprenylbenzoate decarboxylase: yigC (STM3978); flavin prenyltransferase: ubiX (STM2356), STM2921.
(4) 2-Polyprenylphenol <=> 2-Polyprenyl-6-hydroxyphenol. 2-Polyprenylphenol + NADPH + H+ + Oxygen <=> 2-Polyprenyl-6-hydroxyphenol + NADP+ + H2O (R08768, EC 1.14.13.240). Catalysed by 2-polyprenylphenol 6-hydroxylase: visC (STM3056).
(5) 2-Polyprenyl-6-hydroxyphenol <=> 2-Polyprenyl-6-methoxyphenol. 2-Polyprenyl-6-hydroxyphenol + S-Adenosyl-L-methionine <=> 2-Polyprenyl-6-methoxyphenol + S-Adenosyl-L-homocysteine (R08769, EC 2.1.1.222). Catalysed by 2-polyprenyl-6-hydroxyphenyl methylase / 3-demethylubiquinone-9 3-methyltransferase: ubiG (STM2276).
(6) 2-Polyprenyl-6-methoxyphenol <=> 2-Methoxy-6-all-trans-polyprenyl-1,4-benzoquinol. 2-Polyprenyl-6-methoxyphenol + Oxygen <=> 2-Methoxy-6-all-trans-polyprenyl-1,4-benzoquinol + H2O (R12658, EC 1.14.13.-). Catalysed by 2-octaprenyl-6-methoxyphenol hydroxylase: ubiH (STM3057).
(7) 2-Methoxy-6-all-trans-polyprenyl-1,4-benzoquinol <=> 5-Methoxy-2-methyl-3-(all-trans-polyprenyl)benzene-1,4-diol. S-Adenosyl-L-methionine + 2-Methoxy-6-all-trans-polyprenyl-1,4-benzoquinol <=> S-Adenosyl-L-homocysteine + 5-Methoxy-2-methyl-3-(all-trans-polyprenyl)benzene-1,4-diol (R09737, EC 2.1.1.201). Catalysed by demethylmenaquinone methyltransferase / 2-methoxy-6-polyprenyl-1,4-benzoquinol methylase: ubiE.
(8) 5-Methoxy-2-methyl-3-(all-trans-polyprenyl)benzene-1,4-diol <=> 3-Demethylubiquinol. 5-Methoxy-2-methyl-3-(all-trans-polyprenyl)benzene-1,4-diol + Reduced acceptor + Oxygen <=> 3-Demethylubiquinol + Acceptor + H2O (R12067, EC 1.14.99.60). Catalysed by 3-demethoxyubiquinol 3-hydroxylase: ubiF (STM0671).
(9) 3-Demethylubiquinol <=> Ubiquinol. S-Adenosyl-L-methionine + 3-Demethylubiquinol <=> S-Adenosyl-L-homocysteine + Ubiquinol (R12657, EC 2.1.1.64). Catalysed by 2-polyprenyl-6-hydroxyphenyl methylase / 3-demethylubiquinone-9 3-methyltransferase: ubiG.

## Reaction sequence 19
(1) D-Glyceraldehyde 3-phosphate + Pyruvate <=> 1-Deoxy-D-xylulose 5-phosphate. Pyruvate + D-Glyceraldehyde 3-phosphate <=> 1-Deoxy-D-xylulose 5-phosphate + CO2 (R05636, EC 2.2.1.7). Catalysed by 1-deoxy-D-xylulose-5-phosphate synthase: dxs (STM0422).
(2) 1-Deoxy-D-xylulose 5-phosphate <=> 2-C-Methyl-D-erythritol 4-phosphate. 2-C-Methyl-D-erythritol 4-phosphate + NADP+ <=> 1-Deoxy-D-xylulose 5-phosphate + NADPH + H+ (R05688, EC 1.1.1.267). Catalysed by 1-deoxy-D-xylulose-5-phosphate reductoisomerase: dxr (STM0220).
(3) 2-C-Methyl-D-erythritol 4-phosphate <=> 4-(Cytidine 5'-diphospho)-2-C-methyl-D-erythritol. 2-C-Methyl-D-erythritol 4-phosphate + CTP <=> 4-(Cytidine 5'-diphospho)-2-C-methyl-D-erythritol + Diphosphate (R05633, EC 2.7.7.60). Catalysed by 2-C-methyl-D-erythritol 4-phosphate cytidylyltransferase: ispD (STM2930).
(4) 4-(Cytidine 5'-diphospho)-2-C-methyl-D-erythritol <=> 2-Phospho-4-(cytidine 5'-diphospho)-2-C-methyl-D-erythritol. 4-(Cytidine 5'-diphospho)-2-C-methyl-D-erythritol + ATP <=> 2-Phospho-4-(cytidine 5'-diphospho)-2-C-methyl-D-erythritol + ADP (R05634, EC 2.7.1.148). Catalysed by 4-diphosphocytidyl-2-C-methyl-D-erythritol kinase: ipk (STM1779).
(5) 2-Phospho-4-(cytidine 5'-diphospho)-2-C-methyl-D-erythritol <=> 2-C-Methyl-D-erythritol 2,4-cyclodiphosphate. 2-Phospho-4-(cytidine 5'-diphospho)-2-C-methyl-D-erythritol <=> 2-C-Methyl-D-erythritol 2,4-cyclodiphosphate + CMP (R05637, EC 4.6.1.12). Catalysed by 2-C-methyl-D-erythritol 2,4-cyclodiphosphate synthase: ispF (STM2929).
(6) 2-C-Methyl-D-erythritol 2,4-cyclodiphosphate <=> 1-Hydroxy-2-methyl-2-butenyl 4-diphosphate. 2-C-Methyl-D-erythritol 2,4-cyclodiphosphate + 2 Reduced ferredoxin <=> 1-Hydroxy-2-methyl-2-butenyl 4-diphosphate + H2O + 2 Oxidized ferredoxin (R08689, EC 1.17.7.1). Catalysed by (E)-4-hydroxy-3-methylbut-2-enyl-diphosphate synthase: gcpE (STM2523). Alternatively: 1-Hydroxy-2-methyl-2-butenyl 4-diphosphate + H2O + Oxidized flavodoxin <=> 2-C-Methyl-D-erythritol 2,4-cyclodiphosphate + Reduced flavodoxin (R10859, EC 1.17.7.3). Catalysed by (E)-4-hydroxy-3-methylbut-2-enyl-diphosphate synthase: gcpE.
(7) 1-Hydroxy-2-methyl-2-butenyl 4-diphosphate <=> Isopentenyl diphosphate. 1-Hydroxy-2-methyl-2-butenyl 4-diphosphate + 2 Reduced ferredoxin + 2 H+ <=> Isopentenyl diphosphate + 2 Oxidized ferredoxin + H2O (R05884, EC 1.17.7.4). Catalysed by 4-hydroxy-3-methylbut-2-en-1-yl diphosphate reductase: lytB (STM0049).
(8) Isopentenyl diphosphate <=> Dimethylallyl diphosphate (R01123, EC 5.3.3.2). Catalysed by isopentenyl-diphosphate Delta-isomerase: idi (STM3039).

## Reaction sequence 20 (genes listed for only part of it)
(1) Sulfur-carrier protein <=> Adenylyl-[sulfur-carrier protein]. Sulfur-carrier protein + ATP <=> Adenylyl-[sulfur-carrier protein] + Diphosphate (R07459, EC 2.7.7.73). Catalysed by sulfur carrier protein ThiS adenylyltransferase: thiF (STM4162).
(2) Adenylyl-[sulfur-carrier protein] <=> Thiocarboxy-[sulfur-carrier protein]. [Enzyme]-S-sulfanylcysteine + Adenylyl-[sulfur-carrier protein] + Reduced acceptor <=> AMP + Thiocarboxy-[sulfur-carrier protein] + [Enzyme]-cysteine + Acceptor (R07461, EC 2.8.1.4). Catalysed by tRNA uracil 4-sulfurtransferase: thiI (STM0425).
(3) New starting compound: L-Tyrosine <=> Iminoglycine. L-Tyrosine + S-Adenosyl-L-methionine + Reduced acceptor <=> Iminoglycine + 4-Cresol + 5'-Deoxyadenosine + L-Methionine + Acceptor (R10246, EC 4.1.99.19). Catalysed by 2-iminoacetate synthase: thiH (STM4159).
(4) 1-Deoxy-D-xylulose 5-phosphate + Iminoglycine + Thiocarboxy-[sulfur-carrier protein] <=> 2-[(2R,5Z)-2-Carboxy-4-methylthiazol-5(2H)-ylidene]ethyl phosphate. 1-Deoxy-D-xylulose 5-phosphate + Iminoglycine + Thiocarboxy-[sulfur-carrier protein] <=> 2-[(2R,5Z)-2-Carboxy-4-methylthiazol-5(2H)-ylidene]ethyl phosphate + Sulfur-carrier protein + 2 H2O (R10247, EC 2.8.1.10). Catalysed by thiazole synthase: thiG (STM4160).
(5) 2-[(2R,5Z)-2-Carboxy-4-methylthiazol-5(2H)-ylidene]ethyl phosphate <=> 2-(2-Carboxy-4-methylthiazol-5-yl)ethyl phosphate. Reaction R09977. No gene is listed for this step.
(6) New starting compound: Aminoimidazole ribotide <=> 4-Amino-2-methyl-5-(phosphooxymethyl)pyrimidine. Aminoimidazole ribotide + S-Adenosyl-L-methionine <=> 4-Amino-2-methyl-5-(phosphooxymethyl)pyrimidine + 5'-Deoxyadenosine + L-Methionine + Formate + CO (R03472, EC 4.1.99.17). Catalysed by phosphomethylpyrimidine synthase: thiC (STM4164).
(7) 4-Amino-2-methyl-5-(phosphooxymethyl)pyrimidine <=> 4-Amino-5-hydroxymethyl-2-methylpyrimidine diphosphate. ATP + 4-Amino-2-methyl-5-(phosphooxymethyl)pyrimidine <=> ADP + 4-Amino-5-hydroxymethyl-2-methylpyrimidine diphosphate (R04509, EC 2.7.4.7). Catalysed by hydroxymethylpyrimidine/phosphomethylpyrimidine kinase: thiD (STM2146).
(8) 4-Amino-5-hydroxymethyl-2-methylpyrimidine diphosphate + 2-(2-Carboxy-4-methylthiazol-5-yl)ethyl phosphate <=> Thiamin monophosphate. 4-Amino-5-hydroxymethyl-2-methylpyrimidine diphosphate + 2-(2-Carboxy-4-methylthiazol-5-yl)ethyl phosphate <=> Thiamin monophosphate + Diphosphate + CO2 (R10712, EC 2.5.1.3). Catalysed by thiamine-phosphate pyrophosphorylase: thiE (STM4163).
(9) Thiamin monophosphate <=> Thiamin diphosphate. ATP + Thiamin monophosphate <=> ADP + Thiamin diphosphate (R00617, EC 2.7.4.16). Catalysed by thiamine-monophosphate kinase: thiL (STM0419).

## Reaction sequence 21
(1) ADP <=> dADP. dADP + Thioredoxin disulfide + H2O <=> Thioredoxin + ADP (R02017, EC 1.17.4.1). Catalysed by ribonucleoside-diphosphate reductase alpha chain: nrdA (STM2277), nrdE (STM2807); ribonucleoside-diphosphate reductase beta chain: nrdB (STM2278), nrdF (STM2808).
(2) dADP <=> dATP. ATP + dADP <=> ADP + dATP (R01137, EC 2.7.4.6). Catalysed by nucleoside-diphosphate kinase: ndk (STM2526).
(3) New starting compound: GDP <=> dGDP. dGDP + Thioredoxin disulfide + H2O <=> GDP + Thioredoxin (R02019, EC 1.17.4.1). Catalysed by ribonucleoside-diphosphate reductase alpha chain: nrdA, nrdE; ribonucleoside-diphosphate reductase beta chain: nrdB, nrdF.
(4) dGDP <=> dGTP. ATP + dGDP <=> ADP + dGTP (R01857, EC 2.7.4.6). Catalysed by nucleoside-diphosphate kinase: ndk.
(5) New starting compound: CDP <=> dCDP. dCDP + Thioredoxin disulfide + H2O <=> Thioredoxin + CDP (R02024, EC 1.17.4.1). Catalysed by ribonucleoside-diphosphate reductase alpha chain: nrdA, nrdE; ribonucleoside-diphosphate reductase beta chain: nrdB, nrdF.
(6) dCDP <=> dCTP. ATP + dCDP <=> ADP + dCTP (R02326, EC 2.7.4.6). Catalysed by nucleoside-diphosphate kinase: ndk.
(7) New starting compound: UDP <=> dUDP. dUDP + Thioredoxin disulfide + H2O <=> Thioredoxin + UDP (R02018, EC 1.17.4.1). Catalysed by ribonucleoside-diphosphate reductase alpha chain: nrdA, nrdE; ribonucleoside-diphosphate reductase beta chain: nrdB, nrdF.
(8) dUDP <=> dUTP. ATP + dUDP <=> ADP + dUTP (R02331, EC 2.7.4.6). Catalysed by nucleoside-diphosphate kinase: ndk.

## Reaction sequence 22
(1) Oxaloacetate <=> Phosphoenolpyruvate. ATP + Oxaloacetate <=> ADP + Phosphoenolpyruvate + CO2 (R00341, EC 4.1.1.49). Catalysed by phosphoenolpyruvate carboxykinase (ATP): pckA (STM3500).
(2) Phosphoenolpyruvate <=> 2-Phospho-D-glycerate. Reaction R00658 (eno), as in step 9 of reaction sequence 11.
(3) 2-Phospho-D-glycerate <=> 3-Phospho-D-glycerate. Reaction R01518 (gpmA, pmgI, gpmB), as in step 8 of reaction sequence 11.
(4) 3-Phospho-D-glycerate <=> 3-Phospho-D-glyceroyl phosphate. Reaction R01512 (pgk), as in step 7 of reaction sequence 11.
(5) 3-Phospho-D-glyceroyl phosphate <=> D-Glyceraldehyde 3-phosphate. Reaction R01061 (gapA), as in step 6 of reaction sequence 11.
(6) D-Glyceraldehyde 3-phosphate <=> Glycerone phosphate. Reaction R01015 (tpiA), as in step 5 of reaction sequence 11.
(7) Glycerone phosphate + D-Glyceraldehyde 3-phosphate <=> D-Fructose 1,6-bisphosphate. Reaction R01068 (fba, fbaB), as in step 4 of reaction sequence 11.
(8) D-Fructose 1,6-bisphosphate <=> D-Fructose 6-phosphate. D-Fructose 1,6-bisphosphate + H2O <=> D-Fructose 6-phosphate + Orthophosphate (R00762, EC 3.1.3.11). Catalysed by fructose-1,6-bisphosphatase II: glpX (STM4085); fructose-1,6-bisphosphatase I: fbp (STM4415).

## Reaction sequence 23
(1) L-Glutamyl-tRNA(Glu) <=> (S)-4-Amino-5-oxopentanoate. Reaction R04109 (hemA), as in step 2 of reaction sequence 8.
(2) (S)-4-Amino-5-oxopentanoate <=> 5-Aminolevulinate. Reaction R02272 (hemL), as in step 3 of reaction sequence 8.
(3) 5-Aminolevulinate <=> Porphobilinogen. Reaction R00036 (hemB), as in step 4 of reaction sequence 8.
(4) Porphobilinogen <=> Hydroxymethylbilane. Reaction R00084 (hemC), as in step 5 of reaction sequence 8.
(5) Hydroxymethylbilane <=> Uroporphyrinogen III. Reaction R03165 (hemD), as in step 6 of reaction sequence 8.
(6) Uroporphyrinogen III <=> Precorrin 2. 2 S-Adenosyl-L-methionine + Uroporphyrinogen III <=> 2 S-Adenosyl-L-homocysteine + Precorrin 2 (R03194, EC 2.1.1.107). Catalysed by uroporphyrin-III C-methyltransferase / precorrin-2 dehydrogenase / sirohydrochlorin ferrochelatase: cysG (STM3477); uroporphyrin-III C-methyltransferase: hemX (STM3936).
(7) Precorrin 2 <=> Sirohydrochlorin. Precorrin 2 + NAD+ <=> Sirohydrochlorin + NADH + H+ (R03947, EC 1.3.1.76). Catalysed by uroporphyrin-III C-methyltransferase / precorrin-2 dehydrogenase / sirohydrochlorin ferrochelatase: cysG.
(8) Sirohydrochlorin <=> Siroheme. Siroheme + 2 H+ <=> Fe2+ + Sirohydrochlorin (R02864, EC 4.99.1.4). Catalysed by uroporphyrin-III C-methyltransferase / precorrin-2 dehydrogenase / sirohydrochlorin ferrochelatase: cysG.

## Reaction sequence 24
(1) Chorismate <=> 4-Hydroxybenzoate. Reaction R01302 (ubiC), as in step 1 of reaction sequence 18.
(2) 4-Hydroxybenzoate + all-trans-Polyprenyl diphosphate <=> 4-Hydroxy-3-polyprenylbenzoate. Reaction R05000 (ubiA), as in step 2 of reaction sequence 18.
(3) 4-Hydroxy-3-polyprenylbenzoate <=> 2-Polyprenylphenol. Reaction R04985 (yigC, ubiX, STM2921), as in step 3 of reaction sequence 18.
(4) 2-Polyprenylphenol <=> 2-Polyprenyl-6-hydroxyphenol. 2-Polyprenylphenol + Prephenate + Acceptor <=> 2-Polyprenyl-6-hydroxyphenol + Phenylpyruvate + CO2 + Reduced acceptor (R13439, EC 1.97.1.15). Catalysed by 2-(all-trans-polyprenyl)phenol 6-hydroxylase (prephenate) UbiU: yhbU (STM3274); 2-(all-trans-polyprenyl)phenol 6-hydroxylase (prephenate) UbiV: yhbV (STM3275).
(5) 2-Polyprenyl-6-hydroxyphenol <=> 2-Polyprenyl-6-methoxyphenol. Reaction R08769 (ubiG), as in step 5 of reaction sequence 18.
(6) 2-Polyprenyl-6-methoxyphenol <=> 2-Methoxy-6-all-trans-polyprenyl-1,4-benzoquinol. 2-Polyprenyl-6-methoxyphenol + Prephenate + Acceptor <=> 2-Methoxy-6-all-trans-polyprenyl-1,4-benzoquinol + Phenylpyruvate + CO2 + Reduced acceptor (R13440, EC 1.97.1.15). Catalysed by 2-(all-trans-polyprenyl)phenol 6-hydroxylase (prephenate) UbiU: yhbU; 2-(all-trans-polyprenyl)phenol 6-hydroxylase (prephenate) UbiV: yhbV.
(7) 2-Methoxy-6-all-trans-polyprenyl-1,4-benzoquinol <=> 5-Methoxy-2-methyl-3-(all-trans-polyprenyl)benzene-1,4-diol. Reaction R09737 (ubiE), as in step 7 of reaction sequence 18.
(8) 5-Methoxy-2-methyl-3-(all-trans-polyprenyl)benzene-1,4-diol <=> 3-Demethylubiquinol. 5-Methoxy-2-methyl-3-(all-trans-polyprenyl)benzene-1,4-diol + Prephenate + Acceptor <=> 3-Demethylubiquinol + Phenylpyruvate + CO2 + Reduced acceptor (R13441, EC 1.97.1.15). Catalysed by 2-(all-trans-polyprenyl)phenol 6-hydroxylase (prephenate) UbiU: yhbU; 2-(all-trans-polyprenyl)phenol 6-hydroxylase (prephenate) UbiV: yhbV.
(9) 3-Demethylubiquinol <=> Ubiquinol. Reaction R12657 (ubiG), as in step 9 of reaction sequence 18.

## Reaction sequence 25
(1) GTP <=> Formamidopyrimidine nucleoside triphosphate. Reaction R00428 (folE), as in step 1 of reaction sequence 3.
(2) Formamidopyrimidine nucleoside triphosphate <=> 2,5-Diaminopyrimidine nucleoside triphosphate. Reaction R05046 (folE), as in step 2 of reaction sequence 3.
(3) 2,5-Diaminopyrimidine nucleoside triphosphate <=> 2,5-Diamino-6-(5'-triphosphoryl-3',4'-trihydroxy-2'-oxopentyl)-amino-4-oxopyrimidine. Reaction R05048 (folE), as in step 3 of reaction sequence 3.
(4) 2,5-Diamino-6-(5'-triphosphoryl-3',4'-trihydroxy-2'-oxopentyl)-amino-4-oxopyrimidine <=> 7,8-Dihydroneopterin 3'-triphosphate. Reaction R04639 (folE), as in step 4 of reaction sequence 3.
(5) 7,8-Dihydroneopterin 3'-triphosphate <=> 6-Carboxy-5,6,7,8-tetrahydropterin. 7,8-Dihydroneopterin 3'-triphosphate + H2O <=> 6-Carboxy-5,6,7,8-tetrahydropterin + Acetaldehyde + Triphosphate (R09959, EC 4.1.2.50). Catalysed by 6-pyruvoyltetrahydropterin/6-carboxytetrahydropterin synthase: ptpS (STM2949).
(6) 6-Carboxy-5,6,7,8-tetrahydropterin <=> 7-Carboxy-7-carbaguanine. 6-Carboxy-5,6,7,8-tetrahydropterin <=> 7-Carboxy-7-carbaguanine + Ammonia (R10002, EC 4.3.99.3). Catalysed by 7-carboxy-7-deazaguanine synthase: ygcF (STM2951).
(7) 7-Carboxy-7-carbaguanine <=> 7-Cyano-7-carbaguanine. 2 ATP + Ammonia + 7-Carboxy-7-carbaguanine <=> 2 AMP + 2 Diphosphate + 7-Cyano-7-carbaguanine (R09978, EC 6.3.4.20). Catalysed by 7-cyano-7-deazaguanine synthase: ybaX (STM0455).
(8) 7-Cyano-7-carbaguanine <=> 7-Aminomethyl-7-carbaguanine. 7-Aminomethyl-7-carbaguanine + 2 NADP+ <=> 7-Cyano-7-carbaguanine + 2 NADPH + 2 H+ (R07605, EC 1.7.1.13). Catalysed by 7-cyano-7-deazaguanine reductase: yqcD (STM2968).

## Reaction sequence 26
(1) Phosphoenolpyruvate + D-Erythrose 4-phosphate <=> 2-Dehydro-3-deoxy-D-arabino-heptonate 7-phosphate. Phosphoenolpyruvate + D-Erythrose 4-phosphate + H2O <=> 2-Dehydro-3-deoxy-D-arabino-heptonate 7-phosphate + Orthophosphate (R01826, EC 2.5.1.54). Catalysed by 3-deoxy-7-phosphoheptulonate synthase: aroG (STM0760), aroH (STM1347), aroF (STM2670).
(2) 2-Dehydro-3-deoxy-D-arabino-heptonate 7-phosphate <=> 3-Dehydroquinate. 2-Dehydro-3-deoxy-D-arabino-heptonate 7-phosphate <=> 3-Dehydroquinate + Orthophosphate (R03083, EC 4.2.3.4). Catalysed by 3-dehydroquinate synthase: aroB (STM3486).
(3) 3-Dehydroquinate <=> 3-Dehydroshikimate. 3-Dehydroquinate <=> 3-Dehydroshikimate + H2O (R03084, EC 4.2.1.10). Catalysed by 3-dehydroquinate dehydratase I: aroD (STM1358).
(4) 3-Dehydroshikimate <=> Shikimate. Shikimate + NADP+ <=> 3-Dehydroshikimate + NADPH + H+ (R02413, EC 1.1.1.25, 1.1.1.282). Catalysed by shikimate dehydrogenase: aroE (STM3401), STM3859; quinate/shikimate dehydrogenase: ydiB (STM1359).
(5) Shikimate <=> Shikimate 3-phosphate. ATP + Shikimate <=> ADP + Shikimate 3-phosphate (R02412, EC 2.7.1.71). Catalysed by shikimate kinase: aroL (STM0388), aroK (STM3487).
(6) Shikimate 3-phosphate <=> 5-O-(1-Carboxyvinyl)-3-phosphoshikimate. Phosphoenolpyruvate + Shikimate 3-phosphate <=> Orthophosphate + 5-O-(1-Carboxyvinyl)-3-phosphoshikimate (R03460, EC 2.5.1.19). Catalysed by 3-phosphoshikimate 1-carboxyvinyltransferase: aroA (STM0978).
(7) 5-O-(1-Carboxyvinyl)-3-phosphoshikimate <=> Chorismate. 5-O-(1-Carboxyvinyl)-3-phosphoshikimate <=> Chorismate + Orthophosphate (R01714, EC 4.2.3.5). Catalysed by chorismate synthase: aroC (STM2384).

## Reaction sequence 27
(1) D-Erythrose 4-phosphate <=> 4-Phospho-D-erythronate. D-Erythrose 4-phosphate + NAD+ + H2O <=> 4-Phospho-D-erythronate + NADH + H+ (R01825, EC 1.2.1.72). Catalysed by D-erythrose 4-phosphate dehydrogenase: epd (STM3070).
(2) 4-Phospho-D-erythronate <=> 2-Oxo-3-hydroxy-4-phosphobutanoate. 4-Phospho-D-erythronate + NAD+ <=> 2-Oxo-3-hydroxy-4-phosphobutanoate + NADH + H+ (R04210, EC 1.1.1.290). Catalysed by erythronate-4-phosphate dehydrogenase: pdxB (STM2370).
(3) 2-Oxo-3-hydroxy-4-phosphobutanoate <=> O-Phospho-4-hydroxy-L-threonine. O-Phospho-4-hydroxy-L-threonine + 2-Oxoglutarate <=> 2-Oxo-3-hydroxy-4-phosphobutanoate + L-Glutamate (R05085, EC 2.6.1.52). Catalysed by phosphoserine aminotransferase: serC (STM0977).
(4) O-Phospho-4-hydroxy-L-threonine <=> 2-Amino-3-oxo-4-phosphonooxybutyrate. O-Phospho-4-hydroxy-L-threonine + NAD+ <=> 2-Amino-3-oxo-4-phosphonooxybutyrate + NADH + H+ (R05681, EC 1.1.1.262). Catalysed by 4-hydroxythreonine-4-phosphate dehydrogenase: pdxA (STM0091).
(5) 2-Amino-3-oxo-4-phosphonooxybutyrate <=> 3-Amino-2-oxopropyl phosphate. 2-Amino-3-oxo-4-phosphonooxybutyrate <=> 3-Amino-2-oxopropyl phosphate + CO2 (R07406, EC 1.1.1.262). Catalysed by 4-hydroxythreonine-4-phosphate dehydrogenase: pdxA.
(6) 3-Amino-2-oxopropyl phosphate <=> Pyridoxine phosphate. 3-Amino-2-oxopropyl phosphate + 1-Deoxy-D-xylulose 5-phosphate <=> Pyridoxine phosphate + Orthophosphate + 2 H2O (R05838, EC 2.6.99.2). Catalysed by pyridoxine 5-phosphate synthase: pdxJ (STM2578).
(7) Pyridoxine phosphate <=> Pyridoxal phosphate. Pyridoxine phosphate + Oxygen <=> Hydrogen peroxide + Pyridoxal phosphate (R00278, EC 1.4.3.5). Catalysed by pyridoxamine 5'-phosphate oxidase: pdxH (STM1448).

## Reaction sequence 28
(1) L-Lysine <=> Cadaverine. L-Lysine <=> Cadaverine + CO2 (R00462, EC 4.1.1.18). Catalysed by lysine decarboxylase: ldcC (STM0234), cadA (STM2559).
(2) Cadaverine <=> 5-Aminopentanal. Cadaverine + 2-Oxoglutarate <=> 5-Aminopentanal + L-Glutamate (R12214, EC 2.6.1.82). Catalysed by putrescine aminotransferase: oat (STM3218).
(3) 5-Aminopentanal <=> 5-Aminopentanoate. 5-Aminopentanal + NAD+ + H2O <=> 5-Aminopentanoate + NADH + H+ (R12215, EC 1.2.1.19). Catalysed by aminobutyraldehyde dehydrogenase: ydcW (STM1597).
(4) 5-Aminopentanoate <=> 5-Oxopentanoate. 5-Aminopentanoate + 2-Oxoglutarate <=> 5-Oxopentanoate + L-Glutamate (R02274, EC 2.6.1.48). Catalysed by 4-aminobutyrate aminotransferase / (S)-3-amino-2-methylpropionate transaminase / 5-aminovalerate transaminase: gabT (STM2792).
(5) 5-Oxopentanoate <=> Glutarate. 5-Oxopentanoate + NAD+ + H2O <=> Glutarate + NADH + H+ (R02401, EC 1.2.1.20). Catalysed by succinate-semialdehyde dehydrogenase / glutarate-semialdehyde dehydrogenase: gabD (STM2791), STM4519.
(6) Glutarate + 2-Oxoglutarate <=> (S)-2-Hydroxyglutarate + Succinate. Glutarate + 2-Oxoglutarate + Oxygen <=> (S)-2-Hydroxyglutarate + Succinate + CO2 (R12216, EC 1.14.11.64). Catalysed by glutarate dioxygenase: STM2789.
(7) (S)-2-Hydroxyglutarate <=> 2-Oxoglutarate. (S)-2-Hydroxyglutarate + Quinone <=> 2-Oxoglutarate + Hydroquinone (R12217, EC 1.1.5.13). Catalysed by (S)-2-hydroxyglutarate dehydrogenase: ygaF (STM2790).

## Reaction sequence 29
(1) D-Fructose 6-phosphate <=> D-Glucosamine 6-phosphate. L-Glutamine + D-Fructose 6-phosphate <=> L-Glutamate + D-Glucosamine 6-phosphate (R00768, EC 2.6.1.16). Catalysed by glutamine---fructose-6-phosphate transaminase (isomerizing): glmS (STM3861).
(2) D-Glucosamine 6-phosphate <=> alpha-D-Glucosamine 1-phosphate. alpha-D-Glucosamine 1-phosphate <=> D-Glucosamine 6-phosphate (R02060, EC 5.4.2.10). Catalysed by phosphoglucosamine mutase: mrsA (STM3294).
(3) alpha-D-Glucosamine 1-phosphate <=> N-Acetyl-alpha-D-glucosamine 1-phosphate. Acetyl-CoA + alpha-D-Glucosamine 1-phosphate <=> CoA + N-Acetyl-alpha-D-glucosamine 1-phosphate (R05332, EC 2.3.1.157). Catalysed by bifunctional UDP-N-acetylglucosamine pyrophosphorylase / glucosamine-1-phosphate N-acetyltransferase: glmU (STM3862).
(4) N-Acetyl-alpha-D-glucosamine 1-phosphate <=> UDP-N-acetyl-alpha-D-glucosamine. UTP + N-Acetyl-alpha-D-glucosamine 1-phosphate <=> Diphosphate + UDP-N-acetyl-alpha-D-glucosamine (R00416, EC 2.7.7.23). Catalysed by bifunctional UDP-N-acetylglucosamine pyrophosphorylase / glucosamine-1-phosphate N-acetyltransferase: glmU.
(5) UDP-N-acetyl-alpha-D-glucosamine <=> UDP-N-acetyl-3-(1-carboxyvinyl)-D-glucosamine. Phosphoenolpyruvate + UDP-N-acetyl-alpha-D-glucosamine <=> UDP-N-acetyl-3-(1-carboxyvinyl)-D-glucosamine + Orthophosphate (R00660, EC 2.5.1.7). Catalysed by UDP-N-acetylglucosamine 1-carboxyvinyltransferase: murA (STM3307).
(6) UDP-N-acetyl-3-(1-carboxyvinyl)-D-glucosamine <=> UDP-N-acetylmuramate. UDP-N-acetylmuramate + NAD+ <=> UDP-N-acetyl-3-(1-carboxyvinyl)-D-glucosamine + NADH + H+ (R03191, EC 1.3.1.98). Catalysed by UDP-N-acetylmuramate dehydrogenase: murB (STM4137). Alternatively: UDP-N-acetylmuramate + NADP+ <=> UDP-N-acetyl-3-(1-carboxyvinyl)-D-glucosamine + NADPH + H+ (R03192, EC 1.3.1.98). Catalysed by UDP-N-acetylmuramate dehydrogenase: murB.

## Reaction sequence 30 (genes listed for only part of it)
(1) Oxaloacetate + Propanoyl-CoA <=> 2-Methylcitrate. 2-Methylcitrate + CoA <=> Propanoyl-CoA + Oxaloacetate + H2O (R00931, EC 2.3.3.5). Catalysed by 2-methylcitrate synthase: prpC.
(2) 2-Methylcitrate <=> 2-Methyl-trans-aconitate. Reaction R11263. No gene is listed for this step.
(3) 2-Methyl-trans-aconitate <=> (Z)-But-2-ene-1,2,3-tricarboxylate. Reaction R11264. No gene is listed for this step.
* Alternative to steps 2-3: 2-Methylcitrate <=> (Z)-But-2-ene-1,2,3-tricarboxylate. 2-Methylcitrate <=> (Z)-But-2-ene-1,2,3-tricarboxylate + H2O (R04424, EC 4.2.1.79). Catalysed by 2-methylcitrate dehydratase: prpD (STM0370).
(4) (Z)-But-2-ene-1,2,3-tricarboxylate <=> (2S,3R)-3-Hydroxybutane-1,2,3-tricarboxylate. (2S,3R)-3-Hydroxybutane-1,2,3-tricarboxylate <=> (Z)-But-2-ene-1,2,3-tricarboxylate + H2O (R04425, EC 4.2.1.99). Catalysed by aconitate hydratase 2 / 2-methylisocitrate dehydratase: acnB; aconitate hydratase A / 2-methylisocitrate dehydratase: acnA.
(5) (2S,3R)-3-Hydroxybutane-1,2,3-tricarboxylate <=> Succinate. (2S,3R)-3-Hydroxybutane-1,2,3-tricarboxylate <=> Pyruvate + Succinate (R00409, EC 4.1.3.30). Catalysed by isocitrate/methylisocitrate lyase: aceA (STM4184); methylisocitrate lyase: prpB (STM0368).

This pathway is Metabolic pathways - Salmonella enterica subsp. enterica serovar Typhimurium LT2.
KEGG pathway stm01100
